A KEGG organism pathway
Organism: Brevibacillus brevis (Prokaryotes > Bacteria > Bacilli > Brevibacillus) (part 3 of 3)
The steps and any description are KEGG's general ones. This genome's genes are matched to them by orthology.

## Further reactions
* Links Triacylglycerol and 1,2-Diacyl-sn-glycerol. Triacylglycerol + H2O <=> 1,2-Diacyl-sn-glycerol + Fatty acid (R02250, EC 3.1.1.3). Catalysed by triacylglycerol lipase: BBR47_39950, BBR47_39960.
* CDP-diacylglycerol <=> Phosphatidylserine. CDP-diacylglycerol + L-Serine <=> CMP + Phosphatidylserine (R01800, EC 2.7.8.8). Catalysed by CDP-diacylglycerol---serine O-phosphatidyltransferase: BBR47_01910.
* Phosphatidylserine <=> Phosphatidylethanolamine. Phosphatidylserine <=> Phosphatidylethanolamine + CO2 (R02055, EC 4.1.1.65). Catalysed by phosphatidylserine decarboxylase: psd (BBR47_06920).
* Phosphatidate <=> CDP-diacylglycerol. CTP + Phosphatidate <=> Diphosphate + CDP-diacylglycerol (R01799, EC 2.7.7.41). Catalysed by phosphatidate cytidylyltransferase: cdsA (BBR47_34430).
* Phosphatidate <=> 1-Acyl-sn-glycerol 3-phosphate. Phosphatidate + CoA <=> 1-Acyl-sn-glycerol 3-phosphate + Acyl-CoA (R02241, EC 2.3.1.51). Catalysed by 1-acyl-sn-glycerol-3-phosphate acyltransferase: plsC (BBR47_24420).
* 1,2-Diacyl-sn-glycerol <=> Phosphatidate. ATP + 1,2-Diacyl-sn-glycerol <=> ADP + Phosphatidate (R02240, EC 2.7.1.107). Catalysed by diacylglycerol kinase (ATP): dgkB (BBR47_07080).
* ADP <=> ATP. ATP + NDP <=> ADP + Nucleoside triphosphate (R00331, EC 2.7.4.6). Catalysed by nucleoside-diphosphate kinase: ndk (BBR47_24680).
* L-Ornithine <=> L-Glutamate 5-semialdehyde. L-Ornithine + 2-Oxoglutarate <=> L-Glutamate 5-semialdehyde + L-Glutamate (R00667, EC 2.6.1.13). Catalysed by ornithine--oxo-acid transaminase: rocD (BBR47_22460).
* L-Glutamate 5-semialdehyde <=> L-Glutamyl 5-phosphate. L-Glutamate 5-semialdehyde + Orthophosphate + NADP+ <=> L-Glutamyl 5-phosphate + NADPH + H+ (R03313, EC 1.2.1.41). Catalysed by glutamate-5-semialdehyde dehydrogenase: proA (BBR47_49050).
* N-Acetyl-L-glutamate 5-semialdehyde <=> N-Acetyl-L-glutamate 5-phosphate. N-Acetyl-L-glutamate 5-semialdehyde + Orthophosphate + NADP+ <=> N-Acetyl-L-glutamate 5-phosphate + NADPH + H+ (R03443, EC 1.2.1.38). Catalysed by N-acetyl-gamma-glutamyl-phosphate reductase: argC (BBR47_53030).
* S-Adenosylmethioninamine + Putrescine <=> Spermidine. S-Adenosylmethioninamine + Putrescine <=> 5'-Methylthioadenosine + Spermidine (R01920, EC 2.5.1.16). Catalysed by spermidine synthase: speE (BBR47_55080).
* sn-Glycerol 3-phosphate <=> Glycerone phosphate. sn-Glycerol 3-phosphate + NAD+ <=> Glycerone phosphate + NADH + H+ (R00842, EC 1.1.1.94). Catalysed by glycerol-3-phosphate dehydrogenase (NAD(P)+): gpsA (BBR47_24500).
* sn-Glycerol 3-phosphate <=> Glycerone phosphate. sn-Glycerol 3-phosphate + NADP+ <=> Glycerone phosphate + NADPH + H+ (R00844, EC 1.1.1.94). Catalysed by glycerol-3-phosphate dehydrogenase (NAD(P)+): gpsA.
* sn-Glycerol 3-phosphate <=> Glycerone phosphate. sn-Glycerol 3-phosphate + FAD <=> Glycerone phosphate + FADH2 (R00848, EC 1.1.5.3). Catalysed by glycerol-3-phosphate dehydrogenase: BBR47_43060, glpD (BBR47_50360).
* sn-Glycerol 3-phosphate <=> 1-Acyl-sn-glycerol 3-phosphate. Acyl phosphate + sn-Glycerol 3-phosphate <=> 1-Acyl-sn-glycerol 3-phosphate + Orthophosphate (R12241, EC 2.3.1.275). Catalysed by acyl phosphate:glycerol-3-phosphate acyltransferase: plsY (BBR47_24490).
* D-Ribulose 5-phosphate <=> D-Xylulose 5-phosphate (R01529, EC 5.1.3.1). Catalysed by ribulose-phosphate 3-epimerase: rpe (BBR47_37230).
* 2-Polyprenyl-6-methoxy-1,4-benzoquinone <=> 2-Polyprenyl-3-methyl-6-methoxy-1,4-benzoquinone. 2-Polyprenyl-6-methoxy-1,4-benzoquinone + S-Adenosyl-L-methionine <=> 2-Polyprenyl-3-methyl-6-methoxy-1,4-benzoquinone + S-Adenosyl-L-homocysteine (R08774). Catalysed by demethylmenaquinone methyltransferase / 2-methoxy-6-polyprenyl-1,4-benzoquinol methylase: ubiE.
* D-Fructose 6-phosphate <=> D-Fructose 1,6-bisphosphate. ATP + D-Fructose 6-phosphate <=> ADP + D-Fructose 1,6-bisphosphate (R00756, EC 2.7.1.11). Catalysed by 6-phosphofructokinase 1: pfk (BBR47_13830).
* D-Fructose 1,6-bisphosphate <=> Glycerone phosphate + D-Glyceraldehyde 3-phosphate (R01068, EC 4.1.2.13). Catalysed by fructose-bisphosphate aldolase, class II: fba (BBR47_54890).
* D-Glyceraldehyde 3-phosphate <=> Glycerone phosphate (R01015, EC 5.3.1.1). Catalysed by triosephosphate isomerase (TIM): tpiA (BBR47_52370).
* D-Glyceraldehyde 3-phosphate <=> 3-Phospho-D-glyceroyl phosphate. D-Glyceraldehyde 3-phosphate + Orthophosphate + NAD+ <=> 3-Phospho-D-glyceroyl phosphate + NADH + H+ (R01061, EC 1.2.1.12, 1.2.1.59). Catalysed by glyceraldehyde 3-phosphate dehydrogenase (phosphorylating): gapA (BBR47_52390); glyceraldehyde-3-phosphate dehydrogenase (NAD(P)+) (phosphorylating): gapB (BBR47_14090).
* D-Glyceraldehyde 3-phosphate <=> 3-Phospho-D-glyceroyl phosphate. D-Glyceraldehyde 3-phosphate + Orthophosphate + NADP+ <=> 3-Phospho-D-glyceroyl phosphate + NADPH + H+ (R01063, EC 1.2.1.59). Catalysed by glyceraldehyde-3-phosphate dehydrogenase (NAD(P)+) (phosphorylating): gapB.
* D-Glyceraldehyde 3-phosphate + D-Fructose 6-phosphate <=> D-Erythrose 4-phosphate + D-Xylulose 5-phosphate. D-Fructose 6-phosphate + D-Glyceraldehyde 3-phosphate <=> D-Erythrose 4-phosphate + D-Xylulose 5-phosphate (R01067, EC 2.2.1.1). Catalysed by transketolase: tktA (BBR47_42980).
* D-Glyceraldehyde 3-phosphate + Sedoheptulose 7-phosphate <=> D-Xylulose 5-phosphate + D-Ribose 5-phosphate. Sedoheptulose 7-phosphate + D-Glyceraldehyde 3-phosphate <=> D-Ribose 5-phosphate + D-Xylulose 5-phosphate (R01641, EC 2.2.1.1). Catalysed by transketolase: tktA.
* D-Ribose 5-phosphate <=> 5-Phospho-alpha-D-ribose 1-diphosphate. ATP + D-Ribose 5-phosphate <=> AMP + 5-Phospho-alpha-D-ribose 1-diphosphate (R01049, EC 2.7.6.1). Catalysed by ribose-phosphate pyrophosphokinase: prs (BBR47_00990).
* D-Ribose 5-phosphate <=> D-Ribulose 5-phosphate (R01056, EC 5.3.1.6). Catalysed by ribose 5-phosphate isomerase B: rpiB (BBR47_54710).
* D-Glyceraldehyde 3-phosphate + Sedoheptulose 7-phosphate <=> D-Erythrose 4-phosphate + D-Fructose 6-phosphate. Sedoheptulose 7-phosphate + D-Glyceraldehyde 3-phosphate <=> D-Erythrose 4-phosphate + D-Fructose 6-phosphate (R08575, EC 2.2.1.2). Catalysed by transaldolase: tal (BBR47_54880).
* D-Fructose 6-phosphate <=> D-Fructose 1,6-bisphosphate. D-Fructose 1,6-bisphosphate + H2O <=> D-Fructose 6-phosphate + Orthophosphate (R00762, EC 3.1.3.11). Catalysed by fructose-1,6-bisphosphatase II: glpX (BBR47_47960), glpX (BBR47_54860).
* L-2-Aminoadipate <=> 2-Oxoadipate. L-2-Aminoadipate + 2-Oxoglutarate <=> 2-Oxoadipate + L-Glutamate (R01939, EC 2.6.1.39). Catalysed by 2-aminoadipate transaminase: BBR47_41830.
* 2-Oxoadipate <=> Glutaryl-CoA. 2-Oxoadipate + CoA + NAD+ <=> Glutaryl-CoA + CO2 + NADH + H+ (R01933, EC 1.2.1.-). Catalysed by dihydrolipoyl dehydrogenase: lpd, BBR47_27590, BBR47_30010, pdhD, acoL.
* Indole <=> L-Tryptophan. L-Serine + Indole <=> L-Tryptophan + H2O (R00674, EC 4.2.1.20). Catalysed by tryptophan synthase alpha chain: trpA; tryptophan synthase beta chain: trpB.
* S-Adenosyl-L-methionine <=> S-Adenosylmethioninamine. S-Adenosyl-L-methionine + H+ <=> S-Adenosylmethioninamine + CO2 (R00178, EC 4.1.1.50). Catalysed by S-adenosylmethionine decarboxylase: speD (BBR47_08050), speD (BBR47_38870).
* 2,3,4,5-Tetrahydrodipicolinate <=> N-Acetyl-L-2-amino-6-oxopimelate. 2,3,4,5-Tetrahydrodipicolinate + Acetyl-CoA + H2O <=> N-Acetyl-L-2-amino-6-oxopimelate + CoA (R04364, EC 2.3.1.89). Catalysed by tetrahydrodipicolinate N-acetyltransferase: dapD (BBR47_39110).
* L-Arginine <=> Urea + L-Ornithine. L-Arginine + H2O <=> L-Ornithine + Urea (R00551, EC 3.5.3.1). Catalysed by arginase: rocF (BBR47_02630), BBR47_03870.
* L-Arginine <=> Agmatine. L-Arginine <=> Agmatine + CO2 (R00566, EC 4.1.1.19). Catalysed by arginine decarboxylase: speA (BBR47_38950), speA (BBR47_51780).
* Agmatine <=> Putrescine. Agmatine + H2O <=> Putrescine + Urea (R01157, EC 3.5.3.11). Catalysed by agmatinase: speB (BBR47_55070).
* Propanoyl-CoA <=> (S)-Methylmalonyl-CoA. ATP + Propanoyl-CoA + HCO3- <=> ADP + Orthophosphate + (S)-Methylmalonyl-CoA (R01859, EC 6.4.1.3). Catalysed by propionyl-CoA carboxylase beta subunit: yqjD (BBR47_26900).
* Prephenate <=> 3-(4-Hydroxyphenyl)pyruvate. Prephenate + NAD+ <=> 3-(4-Hydroxyphenyl)pyruvate + CO2 + NADH + H+ (R01728, EC 1.3.1.12). Catalysed by prephenate dehydrogenase: tyrA (BBR47_24800).
* Isocitrate <=> Oxalosuccinate. Isocitrate + NADP+ <=> Oxalosuccinate + NADPH + H+ (R01899, EC 1.1.1.42). Catalysed by isocitrate dehydrogenase: icd (BBR47_13900).
* Oxalosuccinate <=> 2-Oxoglutarate. Oxalosuccinate <=> 2-Oxoglutarate + CO2 (R00268, EC 1.1.1.42). Catalysed by isocitrate dehydrogenase: icd.
* (S)-Malate <=> Oxaloacetate. (S)-Malate + Quinone <=> Oxaloacetate + Hydroquinone (R00361, EC 1.1.5.4). Catalysed by malate dehydrogenase (quinone): mqo (BBR47_58450).
* (S)-Malate <=> Fumarate. (S)-Malate <=> Fumarate + H2O (R01082, EC 4.2.1.2). Catalysed by fumarate hydratase, class I: fumA (BBR47_21570); fumarate hydratase, class II: fumC (BBR47_56800).
* D-Glucose 1-phosphate <=> alpha-D-Glucose 6-phosphate (R00959, EC 5.4.2.2). Catalysed by phosphoglucomutase: pgcA (BBR47_17570).
* alpha-D-Glucose 6-phosphate <=> beta-D-Glucose 6-phosphate (R02739, EC 5.3.1.9). Catalysed by glucose-6-phosphate isomerase: pgi (BBR47_08920); glucose/mannose-6-phosphate isomerase: pgi.
* beta-D-Glucose 6-phosphate <=> D-Glucono-1,5-lactone 6-phosphate. beta-D-Glucose 6-phosphate + NADP+ <=> D-Glucono-1,5-lactone 6-phosphate + NADPH + H+ (R02736, EC 1.1.1.363, 1.1.1.49). Catalysed by glucose-6-phosphate 1-dehydrogenase: zwf (BBR47_37600).
* 6-Phospho-D-gluconate <=> D-Ribulose 5-phosphate. 6-Phospho-D-gluconate + NADP+ <=> D-Ribulose 5-phosphate + CO2 + NADPH + H+ (R01528, EC 1.1.1.44). Catalysed by 6-phosphogluconate dehydrogenase: BBR47_27330.
* 6-Phospho-D-gluconate <=> D-Ribulose 5-phosphate. 6-Phospho-D-gluconate + NAD+ <=> D-Ribulose 5-phosphate + CO2 + NADH + H+ (R10221, EC 1.1.1.343). Catalysed by 6-phosphogluconate dehydrogenase: BBR47_27330.
* beta-D-Glucose 6-phosphate <=> D-Glucono-1,5-lactone 6-phosphate. beta-D-Glucose 6-phosphate + NAD+ <=> D-Glucono-1,5-lactone 6-phosphate + NADH + H+ (R10907, EC 1.1.1.363). Catalysed by glucose-6-phosphate 1-dehydrogenase: zwf.
* alpha-D-Glucose 6-phosphate <=> beta-D-Fructose 6-phosphate (R02740, EC 5.3.1.9). Catalysed by glucose-6-phosphate isomerase: pgi; glucose/mannose-6-phosphate isomerase: pgi.
* alpha-D-Glucose 6-phosphate <=> D-Fructose 6-phosphate (R13199, EC 5.3.1.9). Catalysed by glucose-6-phosphate isomerase: pgi; glucose/mannose-6-phosphate isomerase: pgi.
* D-Glucose 1-phosphate <=> D-Glucose 6-phosphate (R08639, EC 5.4.2.2). Catalysed by phosphoglucomutase: pgcA.
* D-Glucose 6-phosphate <=> D-Glucose. ATP + D-Glucose <=> ADP + D-Glucose 6-phosphate (R00299, EC 2.7.1.2). Catalysed by glucokinase: glcK (BBR47_07070), BBR47_17180, BBR47_58090.
* D-Gluconic acid <=> 6-Phospho-D-gluconate. ATP + D-Gluconic acid <=> ADP + 6-Phospho-D-gluconate (R01737, EC 2.7.1.12). Catalysed by gluconokinase: gntK (BBR47_27310).
* D-Glucose 6-phosphate <=> D-Fructose 6-phosphate (R00771, EC 5.3.1.9). Catalysed by glucose-6-phosphate isomerase: pgi; glucose/mannose-6-phosphate isomerase: pgi.
* 1D-myo-Inositol 3-phosphate <=> myo-Inositol. 1D-myo-Inositol 3-phosphate + H2O <=> myo-Inositol + Orthophosphate (R01187, EC 3.1.3.25). Catalysed by myo-inositol-1(or 4)-monophosphatase: BBR47_11220, BBR47_42740, suhB (BBR47_43370).
* L-Homoserine <=> O-Succinyl-L-homoserine. Succinyl-CoA + L-Homoserine <=> CoA + O-Succinyl-L-homoserine (R01777, EC 2.3.1.46). Catalysed by homoserine O-acetyltransferase/O-succinyltransferase: metX (BBR47_03140); homoserine O-succinyltransferase/O-acetyltransferase: metA (BBR47_08530).
* O-Succinyl-L-homoserine <=> Succinate + L-Cystathionine. O-Succinyl-L-homoserine + L-Cysteine <=> L-Cystathionine + Succinate (R03260, EC 2.5.1.48). Catalysed by cystathionine gamma-synthase: BBR47_30180, metI (BBR47_38780).
* Succinate <=> Succinyl-CoA. ATP + Succinate + CoA <=> ADP + Orthophosphate + Succinyl-CoA (R00405, EC 6.2.1.5). Catalysed by succinyl-CoA synthetase alpha subunit: sucD (BBR47_34940); succinyl-CoA synthetase beta subunit: sucC (BBR47_34950).
* Succinate <=> Fumarate. Quinone + Succinate <=> Hydroquinone + Fumarate (R02164, EC 1.3.5.1). Catalysed by succinate dehydrogenase flavoprotein subunit: sdhA (BBR47_16840); succinate dehydrogenase iron-sulfur subunit: sdhB (BBR47_16850); succinate dehydrogenase cytochrome b subunit: sdhC (BBR47_16830).
* Succinate <=> Succinyl-CoA. Succinyl-CoA + Acetate <=> Acetyl-CoA + Succinate (R10343, EC 2.8.3.18). Catalysed by succinyl-CoA:acetate CoA-transferase: BBR47_03620.
* L-Threonine <=> Glycine. L-Threonine <=> Glycine + Acetaldehyde (R00751, EC 4.1.2.48). Catalysed by threonine aldolase: BBR47_33020, BBR47_51890.
* L-Threonine <=> 2-Oxobutanoate. L-Threonine <=> 2-Oxobutanoate + Ammonia (R00996, EC 4.3.1.19). Catalysed by threonine dehydratase: ilvA.
* Penicillin <=> Penicilloic acid. Penicillin + H2O <=> Penicilloic acid (R06363, EC 3.5.2.6). Catalysed by beta-lactamase class A: penP (BBR47_12040).
* Fe-coproporphyrin III <=> Coproporphyrin III. Fe-coproporphyrin III + 2 H+ <=> Coproporphyrin III + Fe2+ (R11329, EC 4.99.1.9). Catalysed by protoporphyrin/coproporphyrin ferrochelatase: BBR47_08270, hemH.
* Aminofructose 6-phosphate <=> Iminoerythrose 4-phosphate. Aminofructose 6-phosphate + D-Ribose 5-phosphate <=> Iminoerythrose 4-phosphate + Sedoheptulose 7-phosphate (R06590, EC 2.2.1.1). Catalysed by transketolase: tktA.
* AMP <=> ADP. ATP + AMP <=> 2 ADP (R00127, EC 2.7.4.3). Catalysed by adenylate kinase: adk (BBR47_02420).
* IMP <=> 1-(5'-Phosphoribosyl)-5-formamido-4-imidazolecarboxamide. IMP + H2O <=> 1-(5'-Phosphoribosyl)-5-formamido-4-imidazolecarboxamide (R01127, EC 3.5.4.10). Catalysed by phosphoribosylaminoimidazolecarboxamide formyltransferase / IMP cyclohydrolase: purH (BBR47_06060).
* IMP <=> Xanthosine 5'-phosphate. IMP + NAD+ + H2O <=> Xanthosine 5'-phosphate + NADH + H+ (R01130, EC 1.1.1.205). Catalysed by IMP dehydrogenase: guaB (BBR47_00140), BBR47_06650.
* Xanthosine 5'-phosphate <=> Xanthine. Xanthosine 5'-phosphate + Diphosphate <=> Xanthine + 5-Phospho-alpha-D-ribose 1-diphosphate (R02142, EC 2.4.2.22, 2.4.2.8). Catalysed by hypoxanthine phosphoribosyltransferase: hprT (BBR47_01220); xanthine phosphoribosyltransferase: xpt (BBR47_44140).
* Xanthosine 5'-phosphate <=> Xanthosine. Xanthosine 5'-phosphate + H2O <=> Xanthosine + Orthophosphate (R02719, EC 3.1.3.5). Catalysed by 5'/3'-nucleotidase: surE (BBR47_40350); 5'-nucleotidase / UDP-sugar diphosphatase: ushA (BBR47_18100).
* Xanthosine <=> Xanthine. Xanthosine + Orthophosphate <=> Xanthine + alpha-D-Ribose 1-phosphate (R02297, EC 2.4.2.1). Catalysed by purine-nucleoside phosphorylase: punA (BBR47_23830); purine-nucleoside phosphorylase: deoD (BBR47_30250).
* L-Asparagine <=> L-Aspartate. L-Asparagine + H2O <=> L-Aspartate + Ammonia (R00485, EC 3.5.1.1). Catalysed by L-asparaginase: ansA (BBR47_24350).
* Sulfate <=> Adenylyl sulfate. ATP + Sulfate <=> Diphosphate + Adenylyl sulfate (R00529, EC 2.7.7.4). Catalysed by sulfate adenylyltransferase: sat (BBR47_16160), sat (BBR47_42660).
* L-Asparagine <=> L-Aspartate. ATP + L-Aspartate + L-Glutamine + H2O <=> AMP + Diphosphate + L-Asparagine + L-Glutamate (R00578, EC 6.3.5.4). Catalysed by asparagine synthase (glutamine-hydrolysing): asnB (BBR47_19980), asnO (BBR47_21760), BBR47_39830.
* N-Acetylornithine <=> L-Ornithine. N-Acetylornithine + H2O <=> Acetate + L-Ornithine (R00669, EC 3.5.1.16). Catalysed by acetylornithine deacetylase: argE (BBR47_20960), BBR47_42340.
* Ethanol <=> Acetaldehyde. Ethanol + NAD+ <=> Acetaldehyde + NADH + H+ (R00754, EC 1.1.1.1). Catalysed by S-(hydroxymethyl)glutathione dehydrogenase / alcohol dehydrogenase: adhB (BBR47_08010); alcohol dehydrogenase, propanol-preferring: BBR47_46510.
* 5-Phosphoribosylamine <=> 5-Phospho-alpha-D-ribose 1-diphosphate. 5-Phosphoribosylamine + Diphosphate + L-Glutamate <=> L-Glutamine + 5-Phospho-alpha-D-ribose 1-diphosphate + H2O (R01072, EC 2.4.2.14). Catalysed by amidophosphoribosyltransferase: purF (BBR47_06010).
* L-Leucine <=> 4-Methyl-2-oxopentanoate. L-Leucine + H2O + NAD+ <=> 4-Methyl-2-oxopentanoate + Ammonia + NADH + H+ (R01088, EC 1.4.1.9). Catalysed by leucine dehydrogenase: ldh.
* L-Leucine <=> 4-Methyl-2-oxopentanoate. L-Leucine + 2-Oxoglutarate <=> 4-Methyl-2-oxopentanoate + L-Glutamate (R01090, EC 2.6.1.42). Catalysed by branched-chain amino acid aminotransferase: ilvE.
* Butanoyl-CoA <=> Crotonoyl-CoA. Butanoyl-CoA + FAD <=> FADH2 + Crotonoyl-CoA (R01175, EC 1.3.8.1). Catalysed by butyryl-CoA dehydrogenase: acdA (BBR47_54960).
* beta-D-Glucose <=> beta-D-Glucose 6-phosphate. ATP + beta-D-Glucose <=> ADP + beta-D-Glucose 6-phosphate (R01600, EC 2.7.1.2). Catalysed by glucokinase: glcK, BBR47_17180, BBR47_58090.
* Apo-[acyl-carrier protein] <=> Acyl-carrier protein. CoA + Apo-[acyl-carrier protein] <=> Adenosine 3',5'-bisphosphate + Acyl-carrier protein (R01625, EC 2.7.8.7). Catalysed by holo-[acyl-carrier protein] synthase: acpS (BBR47_04930).
* alpha-D-Glucose <=> alpha-D-Glucose 6-phosphate. ATP + alpha-D-Glucose <=> ADP + alpha-D-Glucose 6-phosphate (R01786, EC 2.7.1.2). Catalysed by glucokinase: glcK, BBR47_17180, BBR47_58090.
* N-Acetylornithine <=> N-Acetyl-L-glutamate 5-semialdehyde. N-Acetylornithine + 2-Oxoglutarate <=> N-Acetyl-L-glutamate 5-semialdehyde + L-Glutamate (R02283, EC 2.6.1.11). Catalysed by acetylornithine/N-succinyldiaminopimelate aminotransferase: dapC (BBR47_39100), argD (BBR47_53010).
* N6-Acetyl-LL-2,6-diaminoheptanedioate <=> LL-2,6-Diaminoheptanedioate. N6-Acetyl-LL-2,6-diaminoheptanedioate + H2O <=> Acetate + LL-2,6-Diaminoheptanedioate (R02733, EC 3.5.1.47). Catalysed by N-acetyldiaminopimelate deacetylase: dapE (BBR47_39090).
* (R,R)-Butane-2,3-diol <=> (R)-Acetoin. (R,R)-Butane-2,3-diol + NAD+ <=> (R)-Acetoin + NADH + H+ (R02946, EC 1.1.1.4). Catalysed by (R,R)-butanediol dehydrogenase / meso-butanediol dehydrogenase / diacetyl reductase: ydjL (BBR47_14610).
* (S)-3-Hydroxybutanoyl-CoA <=> Crotonoyl-CoA. (S)-3-Hydroxybutanoyl-CoA <=> Crotonoyl-CoA + H2O (R03026, EC 4.2.1.150, 4.2.1.17). Catalysed by enoyl-CoA hydratase: paaF (BBR47_50020); short-chain-enoyl-CoA hydratase: BBR47_27340, BBR47_38560.
* (S)-2-Methylbutanoyl-CoA <=> 2-Methylbut-2-enoyl-CoA. (S)-2-Methylbutanoyl-CoA + Acceptor <=> 2-Methylbut-2-enoyl-CoA + Reduced acceptor (R03172, EC 1.3.8.1). Catalysed by butyryl-CoA dehydrogenase: acdA.
* Links (S)-2-Methylbutanoyl-CoA and CoA. (S)-2-Methylbutanoyl-CoA + Enzyme N6-(dihydrolipoyl)lysine <=> CoA + [Dihydrolipoyllysine-residue (2-methylpropanoyl)transferase] S-(2-methylbutanoyl)dihydrolipoyllysine (R03174, EC 2.3.1.168). Catalysed by 2-oxoisovalerate dehydrogenase E2 component (dihydrolipoyl transacylase): bkdB (BBR47_23710), BBR47_27580.
* 5-Phosphoribosylamine <=> 5'-Phosphoribosylglycinamide. ATP + 5-Phosphoribosylamine + Glycine <=> ADP + Orthophosphate + 5'-Phosphoribosylglycinamide (R04144, EC 6.3.4.13). Catalysed by phosphoribosylamine---glycine ligase: purD (BBR47_06070).
* 5'-Phosphoribosylglycinamide <=> 5'-Phosphoribosyl-N-formylglycinamide. 10-Formyltetrahydrofolate + 5'-Phosphoribosylglycinamide <=> Tetrahydrofolate + 5'-Phosphoribosyl-N-formylglycinamide (R04325, EC 2.1.2.2). Catalysed by phosphoribosylglycinamide formyltransferase 1: purN (BBR47_06030).
* 5'-Phosphoribosyl-N-formylglycinamide <=> 2-(Formamido)-N1-(5'-phosphoribosyl)acetamidine. ATP + 5'-Phosphoribosyl-N-formylglycinamide + L-Glutamine + H2O <=> ADP + Orthophosphate + 2-(Formamido)-N1-(5'-phosphoribosyl)acetamidine + L-Glutamate (R04463, EC 6.3.5.3). Catalysed by phosphoribosylformylglycinamidine synthase subunit PurS: purS (BBR47_05980); phosphoribosylformylglycinamidine synthase subunit PurQ / glutaminase: purQ; phosphoribosylformylglycinamidine synthase subunit PurL: purL (BBR47_06000).
* 2-(Formamido)-N1-(5'-phosphoribosyl)acetamidine <=> Aminoimidazole ribotide. ATP + 2-(Formamido)-N1-(5'-phosphoribosyl)acetamidine <=> ADP + Orthophosphate + Aminoimidazole ribotide (R04208, EC 6.3.3.1). Catalysed by phosphoribosylformylglycinamidine cyclo-ligase: purM (BBR47_06020).
* Aminoimidazole ribotide <=> 5-Carboxyamino-1-(5-phospho-D-ribosyl)imidazole. ATP + Aminoimidazole ribotide + HCO3- <=> ADP + Orthophosphate + 5-Carboxyamino-1-(5-phospho-D-ribosyl)imidazole (R07404, EC 6.3.4.18). Catalysed by 5-(carboxyamino)imidazole ribonucleotide synthase: purK (BBR47_05380).
* 5-Carboxyamino-1-(5-phospho-D-ribosyl)imidazole <=> 1-(5-Phospho-D-ribosyl)-5-amino-4-imidazolecarboxylate (R07405, EC 5.4.99.18). Catalysed by 5-(carboxyamino)imidazole ribonucleotide mutase: purE (BBR47_05370).
* 1-(5-Phospho-D-ribosyl)-5-amino-4-imidazolecarboxylate <=> 1-(5'-Phosphoribosyl)-5-amino-4-(N-succinocarboxamide)-imidazole. ATP + 1-(5-Phospho-D-ribosyl)-5-amino-4-imidazolecarboxylate + L-Aspartate <=> ADP + Orthophosphate + 1-(5'-Phosphoribosyl)-5-amino-4-(N-succinocarboxamide)-imidazole (R04591, EC 6.3.2.6). Catalysed by phosphoribosylaminoimidazole-succinocarboxamide synthase: purC (BBR47_05970).
* 1-(5'-Phosphoribosyl)-5-amino-4-(N-succinocarboxamide)-imidazole <=> 1-(5'-Phosphoribosyl)-5-amino-4-imidazolecarboxamide. 1-(5'-Phosphoribosyl)-5-amino-4-(N-succinocarboxamide)-imidazole <=> Fumarate + 1-(5'-Phosphoribosyl)-5-amino-4-imidazolecarboxamide (R04559, EC 4.3.2.2). Catalysed by adenylosuccinate lyase: purB (BBR47_05390).
* 1-(5'-Phosphoribosyl)-5-amino-4-imidazolecarboxamide <=> 1-(5'-Phosphoribosyl)-5-formamido-4-imidazolecarboxamide. 10-Formyltetrahydrofolate + 1-(5'-Phosphoribosyl)-5-amino-4-imidazolecarboxamide <=> Tetrahydrofolate + 1-(5'-Phosphoribosyl)-5-formamido-4-imidazolecarboxamide (R04560, EC 2.1.2.3). Catalysed by phosphoribosylaminoimidazolecarboxamide formyltransferase / IMP cyclohydrolase: purH.
* (2S,3S)-3-Hydroxy-2-methylbutanoyl-CoA <=> 2-Methylbut-2-enoyl-CoA. (2S,3S)-3-Hydroxy-2-methylbutanoyl-CoA <=> 2-Methylbut-2-enoyl-CoA + H2O (R04204, EC 4.2.1.17). Catalysed by enoyl-CoA hydratase: paaF.
* 2-Octaprenyl-6-methoxy-1,4-benzoquinone <=> 2-Octaprenyl-3-methyl-6-methoxy-1,4-benzoquinone. 2-Octaprenyl-6-methoxy-1,4-benzoquinone + S-Adenosyl-L-methionine <=> 2-Octaprenyl-3-methyl-6-methoxy-1,4-benzoquinone + S-Adenosyl-L-homocysteine (R04990). Catalysed by demethylmenaquinone methyltransferase / 2-methoxy-6-polyprenyl-1,4-benzoquinol methylase: ubiE.
* meso-2,3-Butanediol <=> (S)-Acetoin. meso-2,3-Butanediol + NAD+ <=> (S)-Acetoin + NADH + H+ (R10504, EC 1.1.1.-). Catalysed by (R,R)-butanediol dehydrogenase / meso-butanediol dehydrogenase / diacetyl reductase: ydjL.
* D-Fructose <=> D-Fructose 6-phosphate. ATP + D-Fructose <=> ADP + D-Fructose 6-phosphate (R00760, EC 2.7.1.4). Catalysed by fructokinase: BBR47_46940.
* (S)-3-Methyl-2-oxopentanoic acid + Enzyme N6-(lipoyl)lysine <=> [Dihydrolipoyllysine-residue (2-methylpropanoyl)transferase] S-(2-methylbutanoyl)dihydrolipoyllysine + CO2 (R04225, EC 1.2.4.4). Catalysed by 2-oxoisovalerate dehydrogenase E1 component subunit alpha: bkdA1 (BBR47_23690), BBR47_27560; 2-oxoisovalerate dehydrogenase E1 component subunit beta: bkdA2 (BBR47_23700), BBR47_27570.
* Enzyme N6-(dihydrolipoyl)lysine + NAD+ <=> Enzyme N6-(lipoyl)lysine + NADH + H+ (R07618, EC 1.8.1.4). Catalysed by dihydrolipoyl dehydrogenase: lpd, BBR47_27590, BBR47_30010, pdhD, acoL.

## Other genes on the map
* nos (BBR47_57280): nitric oxide synthase oxygenase [K00491; EC 1.14.14.47]
* plsX (BBR47_36280): probable phosphate:acyl-[acyl carrier protein] acyltransferase [K03621; EC 2.3.1.274]
* BBR47_20480: conserved hypothetical protein [K24111]

This pathway is Biosynthesis of secondary metabolites - Brevibacillus brevis.
KEGG pathway bbe01110

## Modules complete in this genome
* Lysine biosynthesis, DAP aminotransferase pathway, aspartate => lysine (M00527)
* Valine/isoleucine biosynthesis, pyruvate => valine / 2-oxobutanoate => isoleucine (M00019)
* Cysteine biosynthesis, serine => cysteine (M00021)
* Shikimate pathway, phosphoenolpyruvate + erythrose-4P => chorismate (M00022)
* C10-C20 isoprenoid biosynthesis, bacteria (M00364)
* Histidine biosynthesis, PRPP => histidine (M00026)
* Glyoxylate cycle (M00012)
* Pantothenate biosynthesis, valine/L-aspartate => pantothenate (M00119)
* Threonine biosynthesis, aspartate => homoserine => threonine (M00018)
* C5 isoprenoid biosynthesis, non-mevalonate pathway (M00096)
* Leucine biosynthesis, 2-oxoisovalerate => 2-oxoisocaproate (M00432)
* Petrobactin biosynthesis, spermidine => petrobactin (M01060)

## Related pathways
* Glycolysis / Gluconeogenesis; Citrate cycle (TCA cycle); Pentose phosphate pathway; Ascorbate and aldarate metabolism; Ubiquinone and other terpenoid-quinone biosynthesis; Arginine biosynthesis; Purine metabolism; Alanine, aspartate and glutamate metabolism; Glycine, serine and threonine metabolism; Monobactam biosynthesis; Cysteine and methionine metabolism; Valine, leucine and isoleucine degradation; Valine, leucine and isoleucine biosynthesis; Lysine biosynthesis; Carbapenem biosynthesis; Histidine metabolism; Tryptophan metabolism; Phenylalanine, tyrosine and tryptophan biosynthesis; Novobiocin biosynthesis; Phosphonate and phosphinate metabolism; Cyanoamino acid metabolism; Starch and sucrose metabolism; Streptomycin biosynthesis; Glycerophospholipid metabolism; alpha-Linolenic acid metabolism; Glyoxylate and dicarboxylate metabolism; Butanoate metabolism; Riboflavin metabolism; Pantothenate and CoA biosynthesis; Porphyrin metabolism; Terpenoid backbone biosynthesis; Carotenoid biosynthesis; Biosynthesis of various other secondary metabolites; Biosynthesis of various antibiotics; Biosynthesis of various plant secondary metabolites; Biosynthesis of siderophore group nonribosomal peptides
